One subsystem of Psychrobacter_sp_A19_bc63_testmultiplegenomes (TheMEMOLab/SalmonMicrobialGenomeAtlas_SMGA), a genome-scale metabolic model of an organism or community that the file does not name: 11 reactions and 16 genes.

- ATP + 5-Phospho-alpha-D-ribose 1-diphosphate → Diphosphate + 1-(5-Phosphoribosyl)-ATP in the cytosol. ATP phosphoribosyltransferase (EC 2.4.2.17), encoded by (Psychrobacter_sp._A19_bc63__testmultiplegenomes.RAST.CDS.2467 or Psychrobacter_sp._A19_bc63__testmultiplegenomes.RAST.CDS.2466) or Psychrobacter_sp._A19_bc63__testmultiplegenomes.RAST.CDS.2981.
- H2O + 1-(5-Phosphoribosyl)-ATP → H+ + Diphosphate + 1-(5-Phosphoribosyl)-AMP in the cytosol. phosphoribosyl-ATP pyrophosphatase (EC 3.6.1.31), encoded by Psychrobacter_sp._A19_bc63__testmultiplegenomes.RAST.CDS.3127.
- H2O + 1-(5-Phosphoribosyl)-AMP → 1-(5-Phosphoribosyl)-5-[(5-phosphoribosylamino)methylideneamino]imidazole-4-carboxamide in the cytosol. phosphoribosyl-AMP cyclohydrolase (EC 3.5.4.19), encoded by Psychrobacter_sp._A19_bc63__testmultiplegenomes.RAST.CDS.3127.
- 1-(5-Phosphoribosyl)-5-[(5-phosphoribosylamino)methylideneamino]imidazole-4-carboxamide ⇌ 5-[(5-phospho-1-deoxyribulos-1-ylamino)methylideneamino]-1-(5-phosphoribosyl)imidazole-4-carboxamide in the cytosol. 1-(5-phosphoribosyl)-5-[(5-phosphoribosylamino)methylideneamino)imidazole-4-carboxamide isomerase (EC 5.3.1.16), encoded by Psychrobacter_sp._A19_bc63__testmultiplegenomes.RAST.CDS.3425.
- L-glutamine + 5-[(5-phospho-1-deoxyribulos-1-ylamino)methylideneamino]-1-(5-phosphoribosyl)imidazole-4-carboxamide → 5-Amino-1-(5-Phospho-D-ribosyl)imidazole-4-carboxamide + D-erythro-1-(Imidazol-4-yl)glycerol 3-phosphate + L-glutamate + H+ in the cytosol. Imidazole-glycerol-3-phosphate synthase (EC 2.4.2.-, 4.1.3.-, 4.3.2.), encoded by Psychrobacter_sp._A19_bc63__testmultiplegenomes.RAST.CDS.3450 or Psychrobacter_sp._A19_bc63__testmultiplegenomes.RAST.CDS.3314.
- D-erythro-1-(Imidazol-4-yl)glycerol 3-phosphate → H2O + 3-(Imidazol-4-yl)-2-oxopropyl phosphate in the cytosol. imidazoleglycerol-phosphate dehydratase (EC 4.2.1.19), encoded by Psychrobacter_sp._A19_bc63__testmultiplegenomes.RAST.CDS.3451.
- 2-Oxoglutarate + L-Histidinol phosphate ⇌ L-glutamate + 3-(Imidazol-4-yl)-2-oxopropyl phosphate in the cytosol. Histidinol-phosphate aminotransferase (EC 2.6.1.9), encoded by Psychrobacter_sp._A19_bc63__testmultiplegenomes.RAST.CDS.2978 and Psychrobacter_sp._A19_bc63__testmultiplegenomes.RAST.CDS.1873.
- L-Histidinol + NAD+ ⇌ H+ + L-Histidinal + NADH in the cytosol. L-histidinol:NAD+ oxidoreductase, encoded by Psychrobacter_sp._A19_bc63__testmultiplegenomes.RAST.CDS.2979.
- H2O + L-Histidinal + NAD+ → 2 H+ + L-histidine + NADH in the cytosol. L-histidinal:NAD+ oxidoreductase, encoded by Psychrobacter_sp._A19_bc63__testmultiplegenomes.RAST.CDS.2979.
- H2O + imidazole-4-acetaldehyde + NAD+ → 2 H+ + imidazol-4-ylacetate + NADH in the cytosol. Imidazole Acetaldeyde Dehydrogenase (EC 1.2.1.3), encoded by Psychrobacter_sp._A19_bc63__testmultiplegenomes.RAST.CDS.1436 or Psychrobacter_sp._A19_bc63__testmultiplegenomes.RAST.CDS.3160 or Psychrobacter_sp._A19_bc63__testmultiplegenomes.RAST.CDS.1212 or Psychrobacter_sp._A19_bc63__testmultiplegenomes.RAST.CDS.2490.
- 4-Imidazolone-5-propanoate + H2O → N-Formimidoyl-L-glutamate + H+ in the cytosol. Imidazolonepropionase (EC 3.5.2, 3.5.2.7), encoded by Psychrobacter_sp._A19_bc63__testmultiplegenomes.RAST.CDS.2612.

Subsystem: Histidine metabolism